Generated by homology with MetaCyc database (JunGeng/Microbiota-D3): L-proline biosynthesis III
Organism: [Ruminococcus] lactaris ATCC 29176
4 reactions and 4 genes.

1. pyrroline-5-carboxylate reductase;PCA reductase (PYRROLINECARBREDUCT-RXN), EC 1.5.1.2
   (S)-1-pyrroline-5-carboxylate + NADH-P-OR-NOP + 2 H+ => NAD(P)+ + L-proline  (system)
   Genes: proC [WP_005611660.1]

2. ornithine aminotransferase;ornithine delta-transaminase;ornithine delta-aminotransferase;ornithine-delta-aminotransferase (ORNITHINE-GLU-AMINOTRANSFERASE-RXN), EC 2.6.1.13
   2-oxoglutarate + L-ornithine <=> L-glutamate + L-glutamate-5-semialdehyde  (system)
   Genes: WP_081442932.1

3. glutamate 5-kinase;gamma-glutamyl kinase (GLUTKIN-RXN), EC 2.7.2.11
   ATP + L-glutamate => ADP + gamma-L-glutamyl 5-phosphate  (system)
   Genes: proB [WP_005612033.1]

4. glutamate-5-semialdehyde dehydrogenase;gamma-glutamyl phosphate reductase (GLUTSEMIALDEHYDROG-RXN), EC 1.2.1.41
   gamma-L-glutamyl 5-phosphate + NADPH + H+ => L-glutamate-5-semialdehyde + NADP+ + phosphate  (system)
   Genes: NQ541_RS04005 [WP_044940418.1]

Genes: NQ541_RS04005, proB, proC, WP_081442932.1